One subsystem of SRR9274718.asm1 (Gibbons-Lab/2021_microbiome_course_data), a genome-scale metabolic model of an organism or community that the file does not name: 198 reactions and 101 genes (part 1 of 2).
The model file names no subsystems; reactions are grouped by the subsystem or pathway that their identifiers have in BiGG, VMH, KEGG or MetaCyc, so a group may be only a fragment of its pathway.

reaction | equation | compartment | EC | gene rule | PMID
1,2 diacylglycerol transport via flipping (periplasm to cytoplasm, n-C14:0) | 1,2-Diacyl-sn-glycerol (ditetradecanoyl, n-C14:0) [periplasm] -> 1,2-Diacyl-sn-glycerol (ditetradecanoyl, n-C14:0) [cytosol] | several | - | - | -
1,2 diacylglycerol transport via flipping (periplasm to cytoplasm, n-C14:1) | 1,2-Diacyl-sn-glycerol (ditetradec-7-enoyl, n-C14:1) [periplasm] -> 1,2-Diacyl-sn-glycerol (ditetradec-7-enoyl, n-C14:1) [cytosol] | several | - | - | -
1,2 diacylglycerol transport via flipping (periplasm to cytoplasm, n-C16:0) | 1,2-Diacyl-sn-glycerol (dihexadecanoyl, n-C16:0) [periplasm] -> 1,2-Diacyl-sn-glycerol (dihexadecanoyl, n-C16:0) [cytosol] | several | - | - | -
1,2 diacylglycerol transport via flipping (periplasm to cytoplasm, n-C16:1) | 1,2-Diacyl-sn-glycerol (dihexadec-9-enoyl, n-C16:1) [periplasm] -> 1,2-Diacyl-sn-glycerol (dihexadec-9-enoyl, n-C16:1) [cytosol] | several | - | - | -
1,2 diacylglycerol transport via flipping (periplasm to cytoplasm, n-C18:0) | 1,2-Diacyl-sn-glycerol (dioctadecanoyl, n-C18:0) [periplasm] -> 1,2-Diacyl-sn-glycerol (dioctadecanoyl, n-C18:0) [cytosol] | several | - | - | -
1,2 diacylglycerol transport via flipping (periplasm to cytoplasm, n-C18:1) | 1,2-Diacyl-sn-glycerol (dioctadec-11-enoyl, n-C18:1) [periplasm] -> 1,2-Diacyl-sn-glycerol (dioctadec-11-enoyl, n-C18:1) [cytosol] | several | - | - | -
(R)-Propane-1,2-diol facilitated transport (periplasm) | (R)-Propane-1,2-diol [periplasm] <-> (R)-Propane-1,2-diol [cytosol] | several | - | k141_41_32 | -
(S)-Propane-1,2-diol facilitated transport (periplasm) | (S)-Propane-1,2-diol [periplasm] <-> (S)-Propane-1,2-diol [cytosol] | several | - | k141_41_32 | -
2 5 diketo D gluconate transport via proton symport  reversible  periplasm | 2,5-diketo-D-gluconate [periplasm] + H+ [periplasm] -> 2,5-diketo-D-gluconate [cytosol] + H+ [cytosol] | several | - | - | -
2-Acyl-sn-glycero-3-phosphoethanolamine (n-C12:0) transporter via facilitated diffusion (periplasm) | 2-Acyl-sn-glycero-3-phosphoethanolamine (n-C12:0) [periplasm] -> 2-Acyl-sn-glycero-3-phosphoethanolamine (n-C12:0) [cytosol] | several | - | - | -
2-Acyl-sn-glycero-3-phosphoethanolamine (n-C14:0) transporter via facilitated diffusion (periplasm) | 2-Acyl-sn-glycero-3-phosphoethanolamine (n-C14:0) [periplasm] -> 2-Acyl-sn-glycero-3-phosphoethanolamine (n-C14:0) [cytosol] | several | - | - | -
2-Acyl-sn-glycero-3-phosphoethanolamine (n-C14:1) transporter via facilitated diffusion (periplasm) | 2-Acyl-sn-glycero-3-phosphoethanolamine (n-C14:1) [periplasm] -> 2-Acyl-sn-glycero-3-phosphoethanolamine (n-C14:1) [cytosol] | several | - | - | -
2-Acyl-sn-glycero-3-phosphoethanolamine (n-C16:0) transporter via facilitated diffusion (periplasm) | 2-Acyl-sn-glycero-3-phosphoethanolamine (n-C16:0) [periplasm] -> 2-Acyl-sn-glycero-3-phosphoethanolamine (n-C16:0) [cytosol] | several | - | - | -
2-Acyl-sn-glycero-3-phosphoethanolamine (n-C16:1) transporter via facilitated diffusion (periplasm) | 2-Acyl-sn-glycero-3-phosphoethanolamine (n-C16:1) [periplasm] -> 2-Acyl-sn-glycero-3-phosphoethanolamine (n-C16:1) [cytosol] | several | - | - | -
2-Acyl-sn-glycero-3-phosphoethanolamine (n-C18:0) transporter via facilitated diffusion (periplasm) | 2-Acyl-sn-glycero-3-phosphoethanolamine (n-C18:0) [periplasm] -> 2-Acyl-sn-glycero-3-phosphoethanolamine (n-C18:0) [cytosol] | several | - | - | -
2-Acyl-sn-glycero-3-phosphoethanolamine (n-C18:1) transporter via facilitated diffusion (periplasm) | 2-Acyl-sn-glycero-3-phosphoethanolamine (n-C18:1) [periplasm] -> 2-Acyl-sn-glycero-3-phosphoethanolamine (n-C18:1) [cytosol] | several | - | - | -
2-Acyl-sn-glycero-3-phosphoglycerol (n-C12:0) transporter via facilitated diffusion (periplasm) | 2-Acyl-sn-glycero-3-phosphoglycerol (n-C12:0) [periplasm] -> 2-Acyl-sn-glycero-3-phosphoglycerol (n-C12:0) [cytosol] | several | - | - | -
2-Acyl-sn-glycero-3-phosphoglycerol (n-C14:0) transporter via facilitated diffusion (periplasm) | 2-Acyl-sn-glycero-3-phosphoglycerol (n-C14:0) [periplasm] -> 2-Acyl-sn-glycero-3-phosphoglycerol (n-C14:0) [cytosol] | several | - | - | -
2-Acyl-sn-glycero-3-phosphoglycerol (n-C14:1) transporter via facilitated diffusion (periplasm) | 2-Acyl-sn-glycero-3-phosphoglycerol (n-C14:1) [periplasm] -> 2-Acyl-sn-glycero-3-phosphoglycerol (n-C14:1) [cytosol] | several | - | - | -
2-Acyl-sn-glycero-3-phosphoglycerol (n-C16:0) transporter via facilitated diffusion (periplasm) | 2-Acyl-sn-glycero-3-phosphoglycerol (n-C16:0) [periplasm] -> 2-Acyl-sn-glycero-3-phosphoglycerol (n-C16:0) [cytosol] | several | - | - | -
2-Acyl-sn-glycero-3-phosphoglycerol (n-C16:1) transporter via facilitated diffusion (periplasm) | 2-Acyl-sn-glycero-3-phosphoglycerol (n-C16:1) [periplasm] -> 2-Acyl-sn-glycero-3-phosphoglycerol (n-C16:1) [cytosol] | several | - | - | -
2-Acyl-sn-glycero-3-phosphoglycerol (n-C18:0) transporter via facilitated diffusion (periplasm) | 2-Acyl-sn-glycero-3-phosphoglycerol (n-C18:0) [periplasm] -> 2-Acyl-sn-glycero-3-phosphoglycerol (n-C18:0) [cytosol] | several | - | - | -
2-Acyl-sn-glycero-3-phosphoglycerol (n-C18:1) transporter via facilitated diffusion (periplasm) | 2-Acyl-sn-glycero-3-phosphoglycerol (n-C18:1) [periplasm] -> 2-Acyl-sn-glycero-3-phosphoglycerol (n-C18:1) [cytosol] | several | - | - | -
2 ketogluconate transporter | 2-Dehydro-D-gluconate [periplasm] + H+ [periplasm] -> 2-Dehydro-D-gluconate [cytosol] + H+ [cytosol] | several | - | - | -
3,4DHBZ1t LPAREN pp RPAREN | 3,4-Dihydroxybenzoate [periplasm] + H+ [periplasm] -> 3,4-Dihydroxybenzoate [cytosol] + H+ [cytosol] | several | - | k141_34_142 | -
5-Dehydro-D-gluconate transport via proton symport, reversible (periplasm) | 5-Dehydro-D-gluconate [periplasm] + H+ [periplasm] -> 5-Dehydro-D-gluconate [cytosol] + H+ [cytosol] | several | - | k141_6_331 | -
4-aminobutyrate transport in via proton symport (periplasm) | 4-Aminobutanoate [periplasm] + H+ [periplasm] -> 4-Aminobutanoate [cytosol] + H+ [cytosol] | several | - | k141_6_232 | -
N-Acetyl-D-glucosamine transport via PEP:Pyr PTS  (periplasm) | N-Acetyl-D-glucosamine [periplasm] + Phosphoenolpyruvate [cytosol] -> N-Acetyl-D-glucosamine 6-phosphate [cytosol] + Pyruvate [cytosol] | several | - | k141_6_164 or k141_6_363 or (k141_6_164 and k141_6_363) | -
Adenine transport via proton symport (reversible) (periplasm) | Adenine [periplasm] + H+ [periplasm] -> Adenine [cytosol] + H+ [cytosol] | several | - | k141_44_124 or k141_6_246 | -
Adenosine transport in via proton symport (periplasm) | Adenosine [periplasm] + H+ [periplasm] -> Adenosine [cytosol] + H+ [cytosol] | several | - | - | -
D-alanyl-D-alanine (DalaDala) transport via ABC system (periplasm) | D-Alanyl-D-alanine [periplasm] + ATP [cytosol] + H2O [cytosol] -> ADP [cytosol] + D-Alanyl-D-alanine [cytosol] + H+ [cytosol] + Phosphate [cytosol] | several | - | (k141_34_151 and k141_6_45) or (k141_34_119 and k141_34_151 and k141_6_45) or (k141_34_119 and k141_34_153 and k141_6_43) or (k141_34_119 and k141_34_151 and k141_6_44 and k141_6_45) or (k141_34_119 and k141_34_153 and k141_6_43 and k141_6_47) or (k141_34_119 and k141_34_121 and k141_34_153 and k141_34_154 and k141_6_47) or (k141_34_119 and k141_34_121 and k141_34_154 and k141_6_45 and k141_6_47) or (k141_34_119 and k141_34_153 and k141_34_154 and k141_6_44 and k141_6_47) | -
L-alanine transport via ABC system (periplasm) | L-Alanine [periplasm] + ATP [cytosol] + H2O [cytosol] -> ADP [cytosol] + L-Alanine [cytosol] + H+ [cytosol] + Phosphate [cytosol] | several | - | (k141_6_81 and k141_6_82 and k141_6_83 and k141_6_84) or (k141_6_482 and k141_6_483 and k141_6_484 and k141_6_485 and k141_6_85) | -
L-alanine transport in via proton symport (periplasm) | L-Alanine [periplasm] + H+ [periplasm] -> L-Alanine [cytosol] + H+ [cytosol] | several | - | k141_6_441 | -
L-arginine transport via ABC system (periplasm) | L-Arginine [periplasm] + ATP [cytosol] + H2O [cytosol] -> ADP [cytosol] + L-Arginine [cytosol] + H+ [cytosol] + Phosphate [cytosol] | several | 3.6.3.21 | k141_6_54 or (k141_29_185 and k141_39_42) or (k141_39_42 and k141_44_119) or (k141_39_42 and k141_6_54) or (k141_39_44 and k141_44_119) or (k141_39_47 and k141_6_54) or (k141_29_185 and k141_6_27 and k141_6_55) or (k141_39_43 and k141_39_45 and k141_6_26) or (k141_39_44 and k141_6_54 and k141_6_55) or (k141_29_185 and k141_29_63 and k141_39_42 and k141_6_27) | -
L lysine transport in via proton symport  periplasm | L-Arginine [periplasm] + H+ [periplasm] -> L-Arginine [cytosol] + H+ [cytosol] | several | - | k141_41_79 | -
L-asparagine reversible transport via proton symport (periplasm) | L-Asparagine [periplasm] + H+ [periplasm] -> L-Asparagine [cytosol] + H+ [cytosol] | several | - | k141_34_231 | -
L-aspartate transport via ABC system (periplasm) | L-Aspartate [periplasm] + ATP [cytosol] + H2O [cytosol] -> ADP [cytosol] + L-Aspartate [cytosol] + H+ [cytosol] + Phosphate [cytosol] | several | 3.6.3.21 | (k141_39_43 and k141_39_45) or (k141_39_45 and k141_6_27) or (k141_39_43 and k141_39_45 and k141_6_26) | -
Beta-alanine transport in via proton symport (periplasm) | Beta-Alanine [periplasm] + H+ [periplasm] -> Beta-Alanine [cytosol] + H+ [cytosol] | several | - | k141_6_441 | -
Calcium transport via ABC system (periplasm) | ATP [cytosol] + Calcium [periplasm] + H2O [cytosol] -> ADP [cytosol] + Calcium [cytosol] + H+ [cytosol] + Phosphate [cytosol] | several | 3.6.3.8 | k141_34_160 or k141_35_15 | -
Cellobiose transport via PEPPyr PTS | Cellobiose [extracellular space] + Phosphoenolpyruvate [cytosol] -> 6-Phospho-beta-D-glucosyl-(1,4)-D-glucose [cytosol] + Pyruvate [cytosol] | several | - | k141_6_363 | -
L-Cysteinylglycine (Cys-Gly) transport via ABC system (periplasm) | ATP [cytosol] + Cys Gly [periplasm] + H2O [cytosol] -> ADP [cytosol] + Cys Gly [cytosol] + H+ [cytosol] + Phosphate [cytosol] | several | - | (k141_34_119 and k141_34_153 and k141_6_43) or (k141_34_119 and k141_34_153 and k141_6_43 and k141_6_47) or (k141_34_119 and k141_34_121 and k141_34_153 and k141_34_154 and k141_6_47) or (k141_34_119 and k141_34_121 and k141_34_154 and k141_6_45 and k141_6_47) or (k141_34_119 and k141_34_153 and k141_34_154 and k141_6_44 and k141_6_47) | -
Chitobiose transport via PEP:Pyr PTS (periplasm) | N,N'-diacetylchitobiose [periplasm] + Phosphoenolpyruvate [cytosol] -> Diacetylchitobiose-6-phosphate [cytosol] + Pyruvate [cytosol] | several | - | k141_6_363 | -
Chloramphenicol transport via diffusion  periplasm to cytosol | Chloramphenicol [periplasm] -> Chloramphenicol [cytosol] | several | - | - | -
CO2 transporter via diffusion (periplasm) | CO2 [periplasm] <-> CO2 [cytosol] | several | - | none (spontaneous) | -
Creatine transport via proton symport  reversible  periplasm | Creatine cytosol [periplasm] + H+ [periplasm] -> Creatine cytosol [cytosol] + H+ [cytosol] | several | - | k141_6_471 | -
L-carnitine transport via ABC system (periplasm) | ATP [cytosol] + L-Carnitine [periplasm] + H2O [cytosol] -> ADP [cytosol] + L-Carnitine [cytosol] + H+ [cytosol] + Phosphate [cytosol] | several | - | k141_36_35 | -
Copper transport via ABC system (periplasm) | ATP [cytosol] + Copper [periplasm] + H2O [cytosol] -> ADP [cytosol] + Copper [cytosol] + H+ [cytosol] + Phosphate [cytosol] | several | 3.6.3.4 | k141_27_17 or k141_44_145 | -
Cytidine transport in via proton symport (periplasm) | Cytidine [periplasm] + H+ [periplasm] -> Cytidine [cytosol] + H+ [cytosol] | several | - | - | -
Co transport via diffusion (periplasm to cytosol) | Carbon monoxide [periplasm] <-> Carbon monoxide [cytosol] | several | - | none (spontaneous) | -
D-alanine transport via ABC peptide transporter | D-Alanine [periplasm] + ATP [cytosol] + H2O [cytosol] -> ADP [cytosol] + D-Alanine [cytosol] + H+ [cytosol] + Phosphate [cytosol] | several | - | k141_6_81 and k141_6_82 and k141_6_83 and k141_6_84 | -
D-alanine transport in via proton symport (periplasm) | D-Alanine [periplasm] + H+ [periplasm] -> D-Alanine [cytosol] + H+ [cytosol] | several | - | k141_6_441 | -
D-serine transport in via proton symport (periplasm) | H+ [periplasm] + D-Serine [periplasm] -> H+ [cytosol] + D-Serine [cytosol] | several | - | k141_6_441 | -
1-deoxy-d-xyluose transport | 1-deoxy-D-xylulose [periplasm] + H+ [periplasm] -> 1-deoxy-D-xylulose [cytosol] + H+ [cytosol] | several | - | - | -
Ethanolamine transport in via proton symport | Ethanolamine [periplasm] + H+ [periplasm] -> Ethanolamine [cytosol] + H+ [cytosol] | several | - | k141_6_36 | -
Formaldehyde transport via diffusion (periplasm) | Formaldehyde [periplasm] <-> Formaldehyde [cytosol] | several | - | none (spontaneous) | -
Iron (II) transport via ABC system (GTP) (periplasm) | Fe2+ [periplasm] + GTP [cytosol] + H2O [cytosol] -> Fe2+ [cytosol] + GDP [cytosol] + H+ [cytosol] + Phosphate [cytosol] | several | - | k141_39_9 | -
Iron (III) transport via ABC system (GTP) (periplasm) | Iron (Fe3+) [periplasm] + GTP [cytosol] + H2O [cytosol] -> Iron (Fe3+) [cytosol] + GDP [cytosol] + H+ [cytosol] + Phosphate [cytosol] | several | - | k141_39_9 | -
Enterochelin transport2 via ABC system periplasm | ATP [cytosol] + Enterochelin [cytosol] + H2O [cytosol] -> ADP [cytosol] + Enterochelin [periplasm] + H+ [cytosol] + Phosphate [cytosol] | several | - | k141_36_14 | -
Fructose transport via PEP:Pyr PTS (f6p generating) (periplasm) | D-Fructose [periplasm] + Phosphoenolpyruvate [cytosol] -> D-Fructose 6-phosphate [cytosol] + Pyruvate [cytosol] | several | - | k141_6_363 | -
D-fructose transport via PEP:Pyr PTS (periplasm) | D-Fructose [periplasm] + Phosphoenolpyruvate [cytosol] -> D-Fructose 1-phosphate [cytosol] + Pyruvate [cytosol] | several | - | k141_6_363 | -
Sn-glycerol-3-phosphocholine transport via ABC system (periplasm) | ATP [cytosol] + Sn-Glycero-3-phosphocholine [periplasm] + H2O [cytosol] -> ADP [cytosol] + Sn-Glycero-3-phosphocholine [cytosol] + H+ [cytosol] + Phosphate [cytosol] | several | - | (k141_17_13 and k141_35_24 and k141_35_38) or (k141_35_24 and k141_35_39 and k141_6_101) | -
Sn-glycerol-3-phosphoethanolamine transport via ABC system (periplasm) | ATP [cytosol] + Sn-Glycero-3-phosphoethanolamine [periplasm] + H2O [cytosol] -> ADP [cytosol] + Sn-Glycero-3-phosphoethanolamine [cytosol] + H+ [cytosol] + Phosphate [cytosol] | several | - | (k141_17_13 and k141_35_24 and k141_35_38) or (k141_35_24 and k141_35_39 and k141_6_101) | -
Sn-glycerol-3-phosphoglycerol transport via ABC system (periplasm) | ATP [cytosol] + Glycerophosphoglycerol [periplasm] + H2O [cytosol] -> ADP [cytosol] + Glycerophosphoglycerol [cytosol] + H+ [cytosol] + Phosphate [cytosol] | several | - | (k141_17_13 and k141_35_24 and k141_35_38) or (k141_35_24 and k141_35_39 and k141_6_101) | -
Sn-glycerol-3-phosphoethanolamine transport via ABC system (periplasm) | ATP [cytosol] + Sn-Glycero-3-phospho-1-inositol [periplasm] + H2O [cytosol] -> ADP [cytosol] + Sn-Glycero-3-phospho-1-inositol [cytosol] + H+ [cytosol] + Phosphate [cytosol] | several | - | (k141_17_13 and k141_35_24 and k141_35_38) or (k141_35_24 and k141_35_39 and k141_6_101) | -
D-galactose transport via ABC system (periplasm) | ATP [cytosol] + D-Galactose [periplasm] + H2O [cytosol] -> ADP [cytosol] + D-Galactose [cytosol] + H+ [cytosol] + Phosphate [cytosol] | several | 3.6.3.17 | k141_44_74 | -
D-galactose transport in via proton symport (periplasm) | D-Galactose [periplasm] + H+ [periplasm] -> D-Galactose [cytosol] + H+ [cytosol] | several | - | k141_36_16 | -
D-gluconate transport via proton symport, reversible (periplasm) | D-Gluconate [periplasm] + H+ [periplasm] -> D-Gluconate [cytosol] + H+ [cytosol] | several | - | k141_6_331 | -
D-glucose transport via ABC system (periplasm) | ATP [cytosol] + D-Glucose [periplasm] + H2O [cytosol] -> ADP [cytosol] + D-Glucose [cytosol] + H+ [cytosol] + Phosphate [cytosol] | several | 3.6.3.17 | k141_35_24 and k141_35_38 and k141_6_113 | -
D-glucose transport via PEP:Pyr PTS (periplasm) | D-Glucose [periplasm] + Phosphoenolpyruvate [cytosol] -> D-Glucose 6-phosphate [cytosol] + Pyruvate [cytosol] | several | - | k141_6_363 | -
D-glucose transport in via proton symport (periplasm) | D-Glucose [periplasm] + H+ [periplasm] -> D-Glucose [cytosol] + H+ [cytosol] | several | - | k141_34_33 or k141_36_16 | -
L-glutamine transport via ABC system (periplasm) | ATP [cytosol] + L-Glutamine [periplasm] + H2O [cytosol] -> ADP [cytosol] + L-Glutamine [cytosol] + H+ [cytosol] + Phosphate [cytosol] | several | 3.6.3.21 | (k141_39_45 and k141_39_47) or (k141_39_47 and k141_6_54) | -
Glutarate reversible transport via symport  periplasm | Glutarate [periplasm] + H+ [periplasm] -> Glutarate [cytosol] + H+ [cytosol] | several | - | - | -
L-glutamate transport via ABC system (periplasm) | ATP [cytosol] + L-Glutamate [periplasm] + H2O [cytosol] -> ADP [cytosol] + L-Glutamate [cytosol] + H+ [cytosol] + Phosphate [cytosol] | several | 3.6.3.21 | (k141_39_43 and k141_39_45) or (k141_39_45 and k141_6_27) or (k141_39_43 and k141_39_45 and k141_6_26) | -
Glyceraldehyde facilitated diffusion (periplasm) | D-Glyceraldehyde [periplasm] <-> D-Glyceraldehyde [cytosol] | several | - | k141_41_32 | -
Sn-Glycerol 3-phosphate transport via ABC system (periplasm) | ATP [cytosol] + Glycerol 3-phosphate [periplasm] + H2O [cytosol] -> ADP [cytosol] + Glycerol 3-phosphate [cytosol] + H+ [cytosol] + Phosphate [cytosol] | several | 3.6.3.20 | (k141_17_13 and k141_35_24 and k141_35_38) or (k141_35_24 and k141_35_39 and k141_6_101) | -
Glycerol transport via channel (periplasm) | Glycerol [cytosol] <-> Glycerol [periplasm] | several | - | k141_41_32 (can also be spontaneous) | -
Guanine transport in via proton symport (periplasm) | Guanine [periplasm] + H+ [periplasm] -> Guanine [cytosol] + H+ [cytosol] | several | - | k141_44_124 or k141_6_246 | -
Guanine transport via diffusion (periplasm) | Guanine [periplasm] <-> Guanine [cytosol] | several | - | k141_6_246 | -
H2O transport via diffusion (periplasm) | H2O [periplasm] <-> H2O [cytosol] | several | - | k141_38_2 (can also be spontaneous) | -
Mercury  Hg2  transport via diffusion  periplasm to cytoplasm | Mercury charged 2 [periplasm] -> Mercury charged 2 [cytosol] | several | - | - | -
L-histidine transport via ABC system (periplasm) | ATP [cytosol] + H2O [cytosol] + L-Histidine [periplasm] -> ADP [cytosol] + H+ [cytosol] + L-Histidine [cytosol] + Phosphate [cytosol] | several | 3.6.3.21 | (k141_39_42 and k141_44_119) or (k141_44_119 and k141_6_56) or (k141_6_54 and k141_6_56) or (k141_39_42 and k141_44_119 and k141_6_56) or (k141_39_42 and k141_6_54 and k141_6_56) or (k141_39_43 and k141_39_45 and k141_6_26) or (k141_6_482 and k141_6_483 and k141_6_484 and k141_6_485 and k141_6_85) | -
L-histidine reversible transport via proton symport (periplasm) | H+ [periplasm] + L-Histidine [periplasm] -> H+ [cytosol] + L-Histidine [cytosol] | several | - | k141_6_454 | -
Hypoxanthine transport in via proton symport (periplasm) | H+ [periplasm] + Hypoxanthine [periplasm] -> H+ [cytosol] + Hypoxanthine [cytosol] | several | - | k141_6_246 | -
Hypoxanthine transport (periplasm) | Hypoxanthine [periplasm] <-> Hypoxanthine [cytosol] | several | - | k141_6_246 | -
L-idonate transport via proton symport, reversible (periplasm) | H+ [periplasm] + L-Idonate [periplasm] -> H+ [cytosol] + L-Idonate [cytosol] | several | 3.6.3 | k141_6_331 | -
L-isoleucine transport via ABC system (periplasm) | ATP [cytosol] + H2O [cytosol] + L-Isoleucine [periplasm] -> ADP [cytosol] + H+ [cytosol] + L-Isoleucine [cytosol] + Phosphate [cytosol] | several | - | (k141_39_43 and k141_39_45 and k141_6_26) or (k141_6_81 and k141_6_82 and k141_6_83 and k141_6_84) | -
L-leucine transport via ABC system (periplasm) | ATP [cytosol] + H2O [cytosol] + L-Leucine [periplasm] -> ADP [cytosol] + H+ [cytosol] + L-Leucine [cytosol] + Phosphate [cytosol] | several | - | (k141_39_43 and k141_39_45 and k141_6_26) or (k141_6_81 and k141_6_82 and k141_6_83 and k141_6_84) or (k141_6_482 and k141_6_483 and k141_6_484 and k141_6_485 and k141_6_85) | -
L-lysine transport via ABC system (periplasm) | ATP [cytosol] + H2O [cytosol] + L-Lysine [periplasm] -> ADP [cytosol] + H+ [cytosol] + L-Lysine [cytosol] + Phosphate [cytosol] | several | 3.6.3.21 | k141_6_54 or (k141_39_42 and k141_44_119) or (k141_39_42 and k141_6_54) or (k141_39_44 and k141_44_119) or (k141_39_45 and k141_6_27) or (k141_39_47 and k141_6_54) or (k141_39_44 and k141_6_54 and k141_6_55) or (k141_39_42 and k141_6_24 and k141_6_25 and k141_6_27) | -
L-lysine transport in via proton symport (periplasm) | H+ [periplasm] + L-Lysine [periplasm] -> H+ [cytosol] + L-Lysine [cytosol] | several | - | k141_41_79 | -
Maltohexaose transport via ABC system (periplasm) | ATP [cytosol] + H2O [cytosol] + Maltohexaose [periplasm] -> ADP [cytosol] + H+ [cytosol] + Maltohexaose [cytosol] + Phosphate [cytosol] | several | - | (k141_35_24 and k141_35_39) or (k141_35_24 and k141_35_39 and k141_36_48) | -
Maltose transport via ABC system (periplasm) | ATP [cytosol] + H2O [cytosol] + Maltose [periplasm] -> ADP [cytosol] + H+ [cytosol] + Maltose [cytosol] + Phosphate [cytosol] | several | 3.6.3.19 | (k141_35_24 and k141_35_39) or (k141_35_24 and k141_35_39 and k141_36_48) | -
Maltose transport via PEP:Pyr PTS (periplasm) | Maltose [periplasm] + Phosphoenolpyruvate [cytosol] -> Maltose 6'-phosphate [cytosol] + Pyruvate [cytosol] | several | - | k141_6_363 | -
D-mannose transport via PEP:Pyr PTS (periplasm) | D-Mannose [periplasm] + Phosphoenolpyruvate [cytosol] -> D-Mannose 6-phosphate [cytosol] + Pyruvate [cytosol] | several | - | k141_6_363 | -
Methanol reversible transport via diffusion (periplasm) | Methanol [periplasm] <-> Methanol [cytosol] | several | - | none (spontaneous) | -
D-methionine transport via ABC system (periplasm) | ATP [cytosol] + H2O [cytosol] + D-Methionine [periplasm] -> ADP [cytosol] + H+ [cytosol] + D-Methionine [cytosol] + Phosphate [cytosol] | several | - | (k141_34_218 and k141_34_219) or (k141_34_218 and k141_34_219 and k141_34_220) | -
L-methionine transport via ABC system (periplasm) | ATP [cytosol] + H2O [cytosol] + L-Methionine [periplasm] -> ADP [cytosol] + H+ [cytosol] + L-Methionine [cytosol] + Phosphate [cytosol] | several | - | (k141_34_218 and k141_34_219) or (k141_34_218 and k141_34_219 and k141_34_220) or (k141_39_43 and k141_39_45 and k141_6_26) | -
Magnesium transport in via proton symport (periplasm) | H+ [periplasm] + Magnesium [periplasm] -> H+ [cytosol] + Magnesium [cytosol] | several | - | k141_29_64 | -
S-methylmethionine permease (periplasm) | H+ [periplasm] + S-Methyl-L-methionine [periplasm] -> H+ [cytosol] + S-Methyl-L-methionine [cytosol] | several | - | k141_41_79 | -
Nitrate transport via ABC system (periplasm) | ATP [cytosol] + H2O [cytosol] + Nitrate [periplasm] -> ADP [cytosol] + H+ [cytosol] + Nitrate [cytosol] + Phosphate [cytosol] | several | 3.6.3.26 | k141_30_31 or k141_6_315 | -

Subsystem: Transport, Inner Membrane